cholesterol degradation to androstenedione II (cholesterol dehydrogenase) in an organism or community that the file does not name
Subsystem of ccme_p (ZOROLOLO/Chroococcidiopsis_GEM), a genome-scale metabolic model of an organism or community that the file does not name. It holds 38 reactions and 5 genes.

1. Succinyl-CoA:acetyl-CoA C-acyltransferase, EC 2.3.1.16, 2.3.1.9
   CoA + 3-Oxoadipyl-CoA -> Acetyl-CoA + Succinyl-CoA  (cytosol)
   Genes: NZ_CP083761_1_3065 or NZ_CP083761_1_3509

2. acetyl-CoA:propanoyl-CoA 2-C-acetyltransferase, EC 2.3.1.16, 2.3.1.9
   Acetyl-CoA + Propionyl-CoA <-> CoA + 2-Methylacetoacetyl-CoA  (cytosol)
   Genes: NZ_CP083761_1_3065 or NZ_CP083761_1_3509

3. butanoyl-CoA:acetyl-CoA C-butanoyltransferase, EC 2.3.1.16, 2.3.1.9
   Acetyl-CoA + Butyryl-CoA <-> CoA + 3-Oxohexanoyl-CoA  (cytosol)
   Genes: NZ_CP083761_1_3065 or NZ_CP083761_1_3509

4. (S)-Hydroxyhexanoyl-CoA:NAD+ oxidoreductase, EC 1.1.1.35
   NAD + (S)-Hydroxyhexanoyl-CoA <-> H+ + NADH + 3-Oxohexanoyl-CoA  (cytosol)
   Genes: NZ_CP083761_1_2236 or NZ_CP083761_1_3066 or NZ_CP083762_1_676

5. Octanoyl-CoA:acetyl-CoA C-acyltransferase, EC 2.3.1.16, 2.3.1.9
   Acetyl-CoA + Octanoyl-CoA <-> CoA + 3-Oxodecanoyl-CoA  (cytosol)
   Genes: NZ_CP083761_1_3065 or NZ_CP083761_1_3509

6. (S)-Hydroxydecanoyl-CoA:NAD+ oxidoreductase, EC 1.1.1.35
   NAD + (S)-Hydroxydecanoyl-CoA <-> H+ + NADH + 3-Oxodecanoyl-CoA  (cytosol)
   Genes: NZ_CP083761_1_2236 or NZ_CP083761_1_3066 or NZ_CP083762_1_676

7. myristoyl-CoA:acetylCoA C-myristoyltransferase, EC 2.3.1.16, 2.3.1.9
   Acetyl-CoA + Myristoyl-CoA <-> CoA + 3-Oxopalmitoyl-CoA  (cytosol)
   Genes: NZ_CP083761_1_3065 or NZ_CP083761_1_3509

8. (S)-3-Hydroxyhexadecanoyl-CoA:NAD+ oxidoreductase, EC 1.1.1.35
   NAD + (S)-3-Hydroxyhexadecanoyl-CoA <-> H+ + NADH + 3-Oxopalmitoyl-CoA  (cytosol)
   Genes: NZ_CP083761_1_2236 or NZ_CP083761_1_3066 or NZ_CP083762_1_676

9. Decanoyl-CoA:acetyl-CoA C-acyltransferase, EC 2.3.1.16, 2.3.1.9
   Acetyl-CoA + Decanoyl-CoA <-> CoA + 3-Oxododecanoyl-CoA  (cytosol)
   Genes: NZ_CP083761_1_3065 or NZ_CP083761_1_3509

10. (S)-3-Hydroxydodecanoyl-CoA:NAD+ oxidoreductase, EC 1.1.1.35
   NAD + (S)-3-Hydroxydodecanoyl-CoA <-> H+ + NADH + 3-Oxododecanoyl-CoA  (cytosol)
   Genes: NZ_CP083761_1_2236 or NZ_CP083761_1_3066 or NZ_CP083762_1_676

11. Hexanoyl-CoA:acetyl-CoA C-acyltransferase, EC 2.3.1.16, 2.3.1.9
   Acetyl-CoA + Hexanoyl-CoA <-> CoA + 3-Oxooctanoyl-CoA  (cytosol)
   Genes: NZ_CP083761_1_3065 or NZ_CP083761_1_3509

12. (S)-Hydroxyoctanoyl-CoA:NAD+ oxidoreductase, EC 1.1.1.35
   NAD + (S)-Hydroxyoctanoyl-CoA <-> H+ + NADH + 3-Oxooctanoyl-CoA  (cytosol)
   Genes: NZ_CP083761_1_2236 or NZ_CP083761_1_3066 or NZ_CP083762_1_676

13. rxn03796, EC 2.3.1.16, 2.3.1.9
   CoA + Benzoyl acetyl-CoA <-> H+ + Acetyl-CoA + Benzoyl-CoA  (cytosol)
   Genes: NZ_CP083761_1_3065 or NZ_CP083761_1_3509

14. Acyl-CoA:acetyl-CoA C-acyltransferase, EC 2.3.1.16, 2.3.1.9
   Acetyl-CoA + Acyl-CoA <-> CoA + 3-Oxoacyl-CoA  (cytosol)
   Genes: NZ_CP083761_1_3065 or NZ_CP083761_1_3509

15. (3S)-3-Hydroxyacyl-CoA:NAD+ oxidoreductase, EC 1.1.1.35
   NAD + (S)-3-Hydroxyacyl-CoA <-> H+ + NADH + 3-Oxoacyl-CoA  (cytosol)
   Genes: NZ_CP083761_1_2236 or NZ_CP083761_1_3066 or NZ_CP083762_1_676

16. Lauroyl-CoA:acetyl-CoA C-acyltransferase, EC 2.3.1.16, 2.3.1.9
   Acetyl-CoA + Lauroyl-CoA <-> CoA + 3-Oxotetradecanoyl-CoA  (cytosol)
   Genes: NZ_CP083761_1_3065 or NZ_CP083761_1_3509

17. (S)-3-Hydroxytetradecanoyl-CoA:NAD+ oxidoreductase, EC 1.1.1.35
   H+ + NADH + 3-Oxotetradecanoyl-CoA -> NAD + (S)-3-Hydroxytetradecanoyl-CoA  (cytosol)
   Genes: NZ_CP083761_1_2236 or NZ_CP083761_1_3066 or NZ_CP083762_1_676

18. rxn07681, EC 2.3.1.16, 2.3.1.9
   Acetyl-CoA + OPC6-CoA <-> CoA + 3-Oxo-OPC8-CoA  (cytosol)
   Genes: NZ_CP083761_1_3065 or NZ_CP083761_1_3509

19. rxn07680, EC 1.1.1.35
   NAD + 3-Hydroxy-OPC8-CoA <-> H+ + NADH + 3-Oxo-OPC8-CoA  (cytosol)
   Genes: NZ_CP083761_1_2236 or NZ_CP083761_1_3066 or NZ_CP083762_1_676

20. rxn07685, EC 2.3.1.16, 2.3.1.9
   Acetyl-CoA + OPC4-CoA <-> CoA + 3-Oxo-OPC6-CoA  (cytosol)
   Genes: NZ_CP083761_1_3065 or NZ_CP083761_1_3509

21. rxn07684, EC 1.1.1.35
   NAD + 3-Hydroxy-OPC6-CoA <-> H+ + NADH + 3-Oxo-OPC6-CoA  (cytosol)
   Genes: NZ_CP083761_1_2236 or NZ_CP083761_1_3066 or NZ_CP083762_1_676

22. rxn07689, EC 2.3.1.16, 2.3.1.9
   Acetyl-CoA + (+)-7-Isojasmonic acid CoA <-> CoA + 3-Oxo-OPC4-CoA  (cytosol)
   Genes: NZ_CP083761_1_3065 or NZ_CP083761_1_3509

23. rxn07688, EC 1.1.1.35
   NAD + 3-Hydroxy-OPC4-CoA <-> H+ + NADH + 3-Oxo-OPC4-CoA  (cytosol)
   Genes: NZ_CP083761_1_2236 or NZ_CP083761_1_3066 or NZ_CP083762_1_676

24. rxn07727, EC 2.3.1.16, 2.3.1.9
   Acetyl-CoA + (4Z,7Z,10Z,13Z,16Z,19Z)-Docosahexaenoyl-CoA <-> CoA + (6Z,9Z,12Z,15Z,18Z,21Z)-3-Oxotetracosahexa-6,9,12,15,18,21-enoyl-CoA  (cytosol)
   Genes: NZ_CP083761_1_3065 or NZ_CP083761_1_3509

25. rxn07743, EC 2.3.1.16, 2.3.1.9
   Acetyl-CoA + (4Z,7Z,10Z,13Z,16Z)-Docosapentaenoyl-CoA <-> CoA + (6Z,9Z,12Z,15Z,18Z)-3-Oxotetracosapenta-6,9,12,15,18-enoyl-CoA  (cytosol)
   Genes: NZ_CP083761_1_3065 or NZ_CP083761_1_3509

26. 7-methyl-3-oxo-6-octenoyl-CoA:acetyl-CoA C-acyltransferase, EC 2.3.1.16, 2.3.1.9
   CoA + 7-Methyl-3-oxo-6-octenoyl-CoA <-> Acetyl-CoA + 5-Methylhex-4-enoyl-CoA  (cytosol)
   Genes: NZ_CP083761_1_3065 or NZ_CP083761_1_3509

27. 3-methylcrotonyl-CoA:acetyl-CoA C-acyltransferase, EC 2.3.1.16, 2.3.1.9
   CoA + 5-Methyl-3-oxo-4-hexenoyl-CoA <-> H+ + Acetyl-CoA + Dimethylacryloyl-CoA  (cytosol)
   Genes: NZ_CP083761_1_3065 or NZ_CP083761_1_3509

28. (S)-3-Hydroxybutanoyl-CoA:NAD+ oxidoreductase, EC 1.1.1.35
   NAD + (S)-3-Hydroxybutyryl-CoA <-> H+ + NADH + Acetoacetyl-CoA  (cytosol)
   Genes: NZ_CP083761_1_2236 or NZ_CP083761_1_3066 or NZ_CP083762_1_676

29. 3alpha,7alpha,24-trihydroxy-5beta-cholestanoyl-CoA:NAD+ oxidoreductase, EC 1.1.1.35
   NAD + 3alpha,7alpha,24-Trihydroxy-5beta-cholestanoyl-CoA <-> H+ + NADH + 3alpha,7alpha-Dihydroxy-5beta-24-oxocholestanoyl-CoA  (cytosol)
   Genes: NZ_CP083761_1_2236 or NZ_CP083761_1_3066 or NZ_CP083762_1_676

30. acetyl-CoA C-acyltransferase, putative / 3-ketoacyl-CoA thiolase, putative, EC 2.3.1.16, 2.3.1.9
   CoA + 3alpha,7alpha-Dihydroxy-5beta-24-oxocholestanoyl-CoA -> Propionyl-CoA + Chenodeoxyglycocholoyl-CoA  (cytosol)
   Genes: NZ_CP083761_1_3065 or NZ_CP083761_1_3509

31. 3alpha,7alpha,12alpha,24-tetrahydroxy-5beta-cholestanoyl-CoA:NAD+ oxidoreductase, EC 1.1.1.35
   NAD + 3alpha,7alpha,12alpha,24-Tetrahydroxy-5beta-cholestanoyl-CoA <-> H+ + NADH + 3alpha,7alpha,12alpha-Trihydroxy-5beta-24-oxocholestanoyl-CoA  (cytosol)
   Genes: NZ_CP083761_1_2236 or NZ_CP083761_1_3066 or NZ_CP083762_1_676

32. 3alpha,7alpha,12alpha,24-tetrahydroxy-5beta-cholestanoyl-CoA:NAD+ oxidoreductase, EC 1.1.1.35
   NAD + (24R,25R)-3alpha,7alpha,12alpha,24-Tetrahydroxy-5beta-cholestan-26- oyl-CoA <-> H+ + NADH + 3alpha,7alpha,12alpha-Trihydroxy-5beta-24-oxocholestanoyl-CoA  (cytosol)
   Genes: NZ_CP083761_1_2236 or NZ_CP083761_1_3066 or NZ_CP083762_1_676

33. (3S)-3-Hydroxyacyl-CoA:NAD+ oxidoreductase, EC 1.1.1.35
   NAD + (Hydroxymethylphenyl)succinyl-CoA <-> H+ + NADH + Benzoylsuccinyl-CoA  (cytosol)
   Genes: NZ_CP083761_1_2236 or NZ_CP083761_1_3066 or NZ_CP083762_1_676

34. (S)-3-hydroxyacyl-CoA:NAD+ oxidoreductase, EC 1.1.1.35
   H+ + NADH + 3-Oxoadipyl-CoA -> NAD + (3S)-3-Hydroxyadipyl-CoA  (cytosol)
   Genes: NZ_CP083761_1_2236 or NZ_CP083761_1_3066 or NZ_CP083762_1_676

35. 3-hydroxy-5-methylhex-4-enoyl-CoA:NAD+ oxidoreductase, EC 1.1.1.35
   NAD + 3-Hydroxy-5-methylhex-4-enoyl-CoA <-> H+ + NADH + 5-Methyl-3-oxo-4-hexenoyl-CoA  (cytosol)
   Genes: NZ_CP083761_1_2236 or NZ_CP083761_1_3066 or NZ_CP083762_1_676

36. 3-hydroxyacyl-CoA dehydrogenase (3-oxooctadecanoyl-CoA), EC 1.1.1.35
   NAD + (S)-3-Hydroxyoctadecanoyl-CoA -> H+ + NADH + 3-Oxostearoyl-CoA  (cytosol)
   Genes: NZ_CP083761_1_2236 or NZ_CP083761_1_3066 or NZ_CP083762_1_676

37. 3-ketoacyl-CoA thiolase, EC 2.3.1.16, 2.3.1.9
   CoA + 3-Oxostearoyl-CoA -> H+ + Acetyl-CoA + Palmitoyl-CoA  (cytosol)
   Genes: NZ_CP083761_1_3065 or NZ_CP083761_1_3509

38. 3-Hydroxy-2-methylpropanoate:NAD+ oxidoreductase, EC 1.1.1.35
   NAD + (2R)-3-hydroxy-2-methylpropanoate <-> H+ + NADH + (2S)-2-methyl-3-oxopropanoate  (cytosol)
   Genes: NZ_CP083761_1_2236 or NZ_CP083761_1_3066 or NZ_CP083762_1_676

Genes: NZ_CP083761_1_3065, NZ_CP083761_1_3509, NZ_CP083761_1_2236, NZ_CP083761_1_3066, NZ_CP083762_1_676